One subsystem of AGORA2 Bacteroides vulgatus ERR2230091, a genome-scale metabolic model of Bacteroides vulgatus ERR2230091, version 2.01: 21 reactions and 19 genes.

- glycogen, structure 2 (glycogenin-1,6-{7[1,4-Glc], 4[1,4-Glc]}) + 8 H2O => 8 D-glucose + glycogen, structure 4 (glycogenin-1,6-{2[1,4-Glc], [1,4-Glc]}) in the periplasm. Alpha-Amylase, Extracellular (Glygn2 -> Glygn4), periplasmatic, no gene assigned.
- glycogen, structure 4 (glycogenin-1,6-{2[1,4-Glc], [1,4-Glc]}) + H2O => D-glucose + glycogen, structure 5 (glycogenin-2[1,4-Glc]) in the periplasm. Oligo-1, 6-Glucosidase (Glygn4 -> Glygn5), Extracellular, periplasmatic, no gene assigned.
- glycogen, structure 5 (glycogenin-2[1,4-Glc]) + H2O => Tyr-194 of apo-glycogenin protein (primer for glycogen synthesis) + Maltose in the periplasm. Glucoamylase, Extracellular (Glygn5 -> Malt), periplasmatic, no gene assigned.
- Amylopectin, 900 repeat units + 299 H2O => 300 maltotriose in the periplasm. Amylopectin hydrolysis, periplasmatic, no gene assigned.
- amylose (n=300 repeat units, alpha-1,4-glc) + 199 H2O => 100 D-glucose + 100 Maltose in the periplasm. amylose hydrolysis by alpha-1,4-amylase, periplasmatic, no gene assigned.
- cellobiose + H2O => 2 D-glucose in the cytosol. 1,4-beta-D-Glucan glucohydrolase (EC 3.2.1.21), encoded by ERR2230091.contigs.RAST.CDS.369 or ERR2230091.contigs.RAST.CDS.2530 or ERR2230091.contigs.RAST.CDS.2452 or ERR2230091.contigs.RAST.CDS.2364.
- H2O + alpha-Methyl-D-glucoside <=> D-glucose + methanol in the cytosol. beta-glucosidase (methyl-alpha-D-glucoside) (EC 3.2.1.21), encoded by ERR2230091.contigs.RAST.CDS.369 or ERR2230091.contigs.RAST.CDS.2530 or ERR2230091.contigs.RAST.CDS.2452 or ERR2230091.contigs.RAST.CDS.2364.
- H2O + beta-Methylglucoside <=> D-glucose + methanol in the cytosol. beta-glucosidase (EC 3.2.1.21), encoded by ERR2230091.contigs.RAST.CDS.2364 or ERR2230091.contigs.RAST.CDS.2452 or ERR2230091.contigs.RAST.CDS.369 or ERR2230091.contigs.RAST.CDS.2530.
- Dextrin + 5 H2O => 6 D-glucose in the cytosol. Maltodextrin glucosidase (dextrin) (EC 3.2.1.20), no gene assigned.
- Glycogen + phosphate => D-Glucose 1-phosphate in the cytosol. glycogen phosphorylase, encoded by ERR2230091.contigs.RAST.CDS.47.
- CTP + D-Glucose 1-phosphate + H+ <=> CDPglucose + Diphosphate in the cytosol. Glucose-1-phosphate cytidylyltransferase (EC 2.7.7.33), encoded by ERR2230091.contigs.RAST.CDS.3417.
- H2O + maltotriose => D-glucose + Maltose in the cytosol. Maltodextrin Glucosidase (Maltotriose) (EC 3.2.1.20), no gene assigned.
- Maltose + maltotriose => D-glucose + Maltotetraose in the cytosol. Amylomaltase (maltotriose) (EC 2.4.1.25), encoded by ERR2230091.contigs.RAST.CDS.2924.
- Maltose + Maltotetraose => D-glucose + maltopentaose in the cytosol. Amylomaltase (maltotetraose) (EC 2.4.1.25), encoded by ERR2230091.contigs.RAST.CDS.2924.
- Maltose + maltopentaose => D-glucose + Maltohexaose in the cytosol. Amylomaltase (maltopentaose) (EC 2.4.1.25), encoded by ERR2230091.contigs.RAST.CDS.2924.
- Maltose + Maltohexaose => D-glucose + maltoheptaose in the cytosol. Amylomaltase (maltohexaose) (EC 2.4.1.25), encoded by ERR2230091.contigs.RAST.CDS.2924.
- H2O + Maltose => 2 D-glucose in the cytosol. Alpha-Glucosidase (EC 3.2.1.20), encoded by ERR2230091.contigs.RAST.CDS.2685 or ERR2230091.contigs.RAST.CDS.2538 or ERR2230091.contigs.RAST.CDS.2450 or ERR2230091.contigs.RAST.CDS.3717 or ERR2230091.contigs.RAST.CDS.2470 or ERR2230091.contigs.RAST.CDS.2459 or ERR2230091.contigs.RAST.CDS.3583 or ERR2230091.contigs.RAST.CDS.4205.
- Acetyl-CoA + Maltose <=> Acetyl-maltose + CoA in the cytosol. maltose O-acetyltransferase (EC 2.3.1.79), encoded by ERR2230091.contigs.RAST.CDS.1091 or ERR2230091.contigs.RAST.CDS.3810.
- D-Glucose 6-phosphate + UDPglucose => H+ + alpha,alpha-Trehalose 6-phosphate + UDP in the cytosol. alpha,alpha-trehalose-phosphate synthase (UDP-forming) (EC 2.4.1.15), encoded by ERR2230091.contigs.RAST.CDS.1074.
- H2O + alpha,alpha-Trehalose 6-phosphate => phosphate + Trehalose in the cytosol. trehalose-phosphatase (EC 3.1.3.12), encoded by ERR2230091.contigs.RAST.CDS.1074.
- H2O + Trehalose => 2 D-glucose in the cytosol. Alpha, Alpha-Trehalase (EC 3.2.1.28), encoded by ERR2230091.contigs.RAST.CDS.3134 or ERR2230091.contigs.RAST.CDS.3134.

Subsystem: Starch and sucrose metabolism